# Cardiolipin Biosynthesis CL(i-15:0/19:0/24:0/i-24:0) (SMP0328322)

Organism: Mus musculus
Category: Metabolite Pathway / Metabolic

## Summary
Cardiolipin (CL) is an important component of the inner mitochondrial membrane where it constitutes about 20% of the total lipid composition. It is essential for the optimal function of numerous enzymes that are involved in mitochondrial energy metabolism (Wikipedia). Cardiolipin biosynthesis occurs mainly in the mitochondria, but there also exists an alternative synthesis route for CDP-diacylglycerol that takes place in the endoplasmic reticulum. This second route may supplement this pathway. All membrane-localized enzymes are coloured dark green in the image. First, dihydroxyacetone phosphate (or glycerone phosphate) from glycolysis is used by the cytosolic enzyme glycerol-3-phosphate dehydrogenase [NAD(+)] to synthesize sn-glycerol 3-phosphate. Second, the mitochondrial outer membrane enzyme glycerol-3-phosphate acyltransferase esterifies an acyl-group to the sn-1 position of sn-glycerol 3-phosphate to form 1-acyl-sn-glycerol 3-phosphate (lysophosphatidic acid or LPA). Third, the enzyme 1-acyl-sn-glycerol-3-phosphate acyltransferase converts LPA into phosphatidic acid (PA or 1,2-diacyl-sn-glycerol 3-phosphate) by esterifying an acyl-group to the sn-2 position of the glycerol backbone. PA is then transferred to the inner mitochondrial membrane to continue cardiolipin synthesis. Fourth, magnesium-dependent phosphatidate cytidylyltransferase catalyzes the conversion of PA into CDP-diacylglycerol. Fifth, CDP-diacylglycerol--glycerol-3-phosphate 3-phosphatidyltransferase synthesizes phosphatidylglycerophosphate (PGP). Sixth, phosphatidylglycerophosphatase and protein-tyrosine phosphatase dephosphorylates PGP to form phosphatidylglycerol (PG). Last, cardiolipin synthase catalyzes the synthesis of cardiolipin by transferring a phosphatidyl group from a second CDP-diacylglycerol to PG. It requires a divalent metal cation cofactor.

## References
PMID 3027100, PMID 3755721, PMID 3015943, PMID 1721057, PMID 16682971, PMID 16141072